Pathway: Aminoacyl-tRNA biosynthesis - Leclercia sp. LSNIH3
KEGG pathway leh00970
Organism: Leclercia sp. LSNIH3 (Prokaryotes > Bacteria > Enterobacteria > Leclercia)
The steps and any description are KEGG's general ones. This genome's genes are matched to them by orthology.
Class: Genetic Information Processing > Translation

Reactions
- L-Tyrosine => L-Tyrosyl-tRNA(Tyr). ATP + L-Tyrosine + tRNA(Tyr) <=> AMP + Diphosphate + L-Tyrosyl-tRNA(Tyr) (R02918, EC 6.1.1.1). Catalysed by tyrosyl-tRNA synthetase: C3F35_01535.
- L-Alanine => L-Alanyl-tRNA. ATP + L-Alanine + tRNA(Ala) <=> AMP + Diphosphate + L-Alanyl-tRNA (R03038, EC 6.1.1.7). Catalysed by alanyl-tRNA synthetase: C3F35_16700.
- L-Arginine => L-Arginyl-tRNA(Arg). ATP + L-Arginine + tRNA(Arg) <=> AMP + Diphosphate + L-Arginyl-tRNA(Arg) (R03646, EC 6.1.1.19). Catalysed by arginyl-tRNA synthetase: C3F35_20720.
- L-Asparagine => L-Asparaginyl-tRNA(Asn). ATP + L-Asparagine + tRNA(Asn) <=> AMP + Diphosphate + L-Asparaginyl-tRNA(Asn) (R03648, EC 6.1.1.22). Catalysed by asparaginyl-tRNA synthetase: C3F35_03810.
- L-Cysteine => L-Cysteinyl-tRNA(Cys). ATP + L-Cysteine + tRNA(Cys) <=> AMP + Diphosphate + L-Cysteinyl-tRNA(Cys) (R03650, EC 6.1.1.16). Catalysed by cysteinyl-tRNA synthetase: cysS (C3F35_06205).
- L-Glutamine => Glutaminyl-tRNA. ATP + L-Glutamine + tRNA(Gln) <=> AMP + Diphosphate + Glutaminyl-tRNA (R03652, EC 6.1.1.18). Catalysed by glutaminyl-tRNA synthetase: C3F35_05255.
- Glycine => Glycyl-tRNA(Gly). ATP + Glycine + tRNA(Gly) <=> AMP + Diphosphate + Glycyl-tRNA(Gly) (R03654, EC 6.1.1.14). Catalysed by glycyl-tRNA synthetase alpha chain: glyQ (C3F35_10865); glycyl-tRNA synthetase beta chain: C3F35_10860.
- L-Histidine => L-Histidyl-tRNA(His). ATP + L-Histidine + tRNA(His) <=> AMP + Diphosphate + L-Histidyl-tRNA(His) (R03655, EC 6.1.1.21). Catalysed by histidyl-tRNA synthetase: C3F35_17895.
- L-Isoleucine => L-Isoleucyl-tRNA(Ile). ATP + L-Isoleucine + tRNA(Ile) <=> AMP + Diphosphate + L-Isoleucyl-tRNA(Ile) (R03656, EC 6.1.1.5). Catalysed by isoleucyl-tRNA synthetase: C3F35_08315.
- L-Leucine => L-Leucyl-tRNA. ATP + L-Leucine + tRNA(Leu) <=> AMP + Diphosphate + L-Leucyl-tRNA (R03657, EC 6.1.1.4). Catalysed by leucyl-tRNA synthetase: leuS (C3F35_05395).
- L-Lysine => L-Lysyl-tRNA. ATP + L-Lysine + tRNA(Lys) <=> AMP + Diphosphate + L-Lysyl-tRNA (R03658, EC 6.1.1.6). Catalysed by lysyl-tRNA synthetase, class II: lysS (C3F35_15995).
- L-Methionine => L-Methionyl-tRNA. ATP + L-Methionine + tRNA(Met) <=> AMP + Diphosphate + L-Methionyl-tRNA (R03659, EC 6.1.1.10). Catalysed by methionyl-tRNA synthetase: metG (C3F35_19560).
- L-Methionyl-tRNA + 10-Formyltetrahydrofolate <=> Tetrahydrofolate + N-Formylmethionyl-tRNA (R03940, EC 2.1.2.9). Catalysed by methionyl-tRNA formyltransferase: C3F35_14055.
- L-Phenylalanine => L-Phenylalanyl-tRNA(Phe). ATP + L-Phenylalanine + tRNA(Phe) <=> AMP + Diphosphate + L-Phenylalanyl-tRNA(Phe) (R03660, EC 6.1.1.20). Catalysed by phenylalanyl-tRNA synthetase alpha chain: C3F35_01985; phenylalanyl-tRNA synthetase beta chain: C3F35_01980.
- L-Proline => L-Prolyl-tRNA(Pro). ATP + L-Proline + tRNA(Pro) <=> AMP + Diphosphate + L-Prolyl-tRNA(Pro) (R03661, EC 6.1.1.15). Catalysed by prolyl-tRNA synthetase: proS (C3F35_07550).
- L-Serine => L-Seryl-tRNA(Ser). ATP + L-Serine + tRNA(Ser) <=> AMP + Diphosphate + L-Seryl-tRNA(Ser) (R03662, EC 6.1.1.11). Catalysed by seryl-tRNA synthetase: C3F35_03985.
- L-Threonine => L-Threonyl-tRNA(Thr). ATP + L-Threonine + tRNA(Thr) <=> AMP + Diphosphate + L-Threonyl-tRNA(Thr) (R03663, EC 6.1.1.3). Catalysed by threonyl-tRNA synthetase: C3F35_02010.
- L-Tryptophan => L-Tryptophanyl-tRNA(Trp). ATP + L-Tryptophan + tRNA(Trp) <=> AMP + Diphosphate + L-Tryptophanyl-tRNA(Trp) (R03664, EC 6.1.1.2). Catalysed by tryptophanyl-tRNA synthetase: trpS (C3F35_13655).
- L-Valine => L-Valyl-tRNA(Val). ATP + L-Valine + tRNA(Val) <=> AMP + Diphosphate + L-Valyl-tRNA(Val) (R03665, EC 6.1.1.9). Catalysed by valyl-tRNA synthetase: C3F35_14465.
- L-Aspartate => L-Aspartyl-tRNA(Asp). tRNA(Asp) + L-Aspartate + ATP <=> L-Aspartyl-tRNA(Asp) + Diphosphate + AMP (R05577, EC 6.1.1.12). Catalysed by aspartyl-tRNA synthetase: aspS (C3F35_20760).
- L-Glutamate => L-Glutamyl-tRNA(Glu). tRNA(Glu) + L-Glutamate + ATP <=> L-Glutamyl-tRNA(Glu) + Diphosphate + AMP (R05578, EC 6.1.1.17). Catalysed by glutamyl-tRNA synthetase: C3F35_18405.
- L-Serine => L-Seryl-tRNA(Sec). ATP + L-Serine + tRNA(Sec) <=> AMP + Diphosphate + L-Seryl-tRNA(Sec) (R08218, EC 6.1.1.11). Catalysed by seryl-tRNA synthetase: C3F35_03985.
- L-Seryl-tRNA(Sec) => L-Selenocysteinyl-tRNA(Sec). L-Seryl-tRNA(Sec) + Selenophosphoric acid <=> L-Selenocysteinyl-tRNA(Sec) + Orthophosphate (R08219, EC 2.9.1.1). Catalysed by L-seryl-tRNA(Ser) seleniumtransferase: C3F35_09350, C3F35_10985.

Other genes on the map
- C3F35_07500: tRNA-Ala [K14218]
- C3F35_12515: tRNA-Ala [K14218]
- C3F35_14120: tRNA-Ala [K14218]
- C3F35_18420: tRNA-Ala [K14218]
- C3F35_18425: tRNA-Ala [K14218]
- C3F35_01045: tRNA-Arg [K14219]
- C3F35_06175: tRNA-Arg [K14219]
- C3F35_12690: tRNA-Arg [K14219]
- C3F35_16715: tRNA-Arg [K14219]
- C3F35_16720: tRNA-Arg [K14219]
- C3F35_16725: tRNA-Arg [K14219]
- C3F35_16730: tRNA-Arg [K14219]
- C3F35_18715: tRNA-Arg [K14219]
- C3F35_20070: tRNA-Asn [K14220]
- C3F35_20080: tRNA-Asn [K14220]
- C3F35_20105: tRNA-Asn [K14220]
- C3F35_20125: tRNA-Asn [K14220]
- C3F35_07430: tRNA-Asp [K14221]
- C3F35_07485: tRNA-Asp [K14221]
- C3F35_12530: tRNA-Asp [K14221]
- C3F35_20425: tRNA-Cys [K14222]
- C3F35_05310: tRNA-Gln [K14223]
- C3F35_05315: tRNA-Gln [K14223]
- C3F35_05325: tRNA-Gln [K14223]
- C3F35_05330: tRNA-Gln [K14223]
- C3F35_10545: tRNA-Glu [K14224]
- C3F35_11880: tRNA-Glu [K14224]
- C3F35_12950: tRNA-Glu [K14224]
- C3F35_17520: tRNA-Glu [K14224]
- C3F35_09775: tRNA-Gly [K14225]
- C3F35_09780: tRNA-Gly [K14225]
- C3F35_09785: tRNA-Gly [K14225]
- C3F35_10705: tRNA-Gly [K14225]
- C3F35_16010: tRNA-Gly [K14225]
- C3F35_20420: tRNA-Gly [K14225]
- C3F35_12695: tRNA-His [K14226]
- C3F35_07505: tRNA-Ile [K14227]
- C3F35_12510: tRNA-Ile [K14227]
- C3F35_14115: tRNA-Ile [K14227]
- C3F35_05305: tRNA-Leu [K14228]
- C3F35_08580: tRNA-Leu [K14228]
- C3F35_08585: tRNA-Leu [K14228]
- C3F35_08590: tRNA-Leu [K14228]
- C3F35_09200: tRNA-Leu [K14228]
- C3F35_12700: tRNA-Leu [K14228]
- C3F35_14680: tRNA-Leu [K14228]
- C3F35_20430: tRNA-Leu [K14228]
- C3F35_04985: tRNA-Lys [K14229]
- C3F35_04990: tRNA-Lys [K14229]
- C3F35_04995: tRNA-Lys [K14229]
- C3F35_05005: tRNA-Lys [K14229]
- C3F35_18385: tRNA-Lys [K14229]
- C3F35_05300: tRNA-Met [K14230]
- C3F35_05320: tRNA-Met [K14230]
- C3F35_14690: tRNA-Met [K14230]
- C3F35_15160: tRNA-Met [K14230]
- C3F35_16275: tRNA-Met [K14230]
- C3F35_16285: tRNA-Met [K14230]
- C3F35_16295: tRNA-Met [K14230]
- C3F35_09950: tRNA-Phe [K14231]
- C3F35_15660: tRNA-Phe [K14231]
- C3F35_10770: tRNA-Pro [K14232]
- C3F35_12705: tRNA-Pro [K14232]
- C3F35_19220: tRNA-Pro [K14232]
- C3F35_03050: tRNA-Ser [K14233]
- C3F35_03075: tRNA-Ser [K14233]
- C3F35_03545: tRNA-Ser [K14233]
- C3F35_03630: tRNA-Ser [K14233]
- C3F35_16710: tRNA-Ser [K14233]
- C3F35_20135: tRNA-Ser [K14233]
- C3F35_07315: tRNA-Thr [K14234]
- C3F35_10700: tRNA-Thr [K14234]
- C3F35_10715: tRNA-Thr [K14234]
- C3F35_14135: tRNA-Thr [K14234]
- C3F35_12535: tRNA-Trp [K14235]
- C3F35_10710: tRNA-Tyr [K14236]
- C3F35_21580: tRNA-Tyr [K14236]
- C3F35_21590: tRNA-Tyr [K14236]
- C3F35_01685: tRNA-Val [K14237]
- C3F35_01690: tRNA-Val [K14237]
- C3F35_05000: tRNA-Val [K14237]
- C3F35_18390: tRNA-Val [K14237]
- C3F35_18395: tRNA-Val [K14237]
- C3F35_18400: tRNA-Val [K14237]
- C3F35_11280: tRNA-Sec [K14238]
